SRR9274984.asm1 (Gibbons-Lab/2021_microbiome_course_data): Purine metabolism
Organism: an organism or community that the file does not name
11 reactions and 9 genes.
The model file names no subsystems; reactions are grouped by the subsystem or pathway that their identifiers have in BiGG, VMH, KEGG or MetaCyc, so a group may be only a fragment of its pathway.

1. DGTP:pyruvate 2-O-phosphotransferase, cytosol, EC 2.7.1.40
   DGDP + H+ + Phosphoenolpyruvate => DGTP + Pyruvate  (cytosol)
   Genes: k141_46_51
   Rhea 30791, 30792; KEGG R01858; MetaNetX MNXR95613

2. ANTDR
   ATP + Reduced FMN => DATP + FMN C17H19N4O9P + H2O  (cytosol)
   Genes: k141_38_3

3. AP3S
   ADP + ATP + 4 H+ => P1,P3-Bis(5-adenosyl) triphosphate + Diphosphate  (cytosol)
   Genes: k141_76_5

4. TPHAP
   H2O + P1,P3-Bis(5-adenosyl) triphosphate => ADP + AMP + 5 H+  (cytosol)

5. Deoxyguanosine kinase, EC 2.7.1.113, 2.7.1.145, 2.7.1.74
   ATP + Deoxyguanosine => ADP + DGMP + H+  (cytosol)
   Genes: k141_28_29
   Rhea 19201, 19202; KEGG R01967; MetaNetX MNXR97323

6. GDPDPKE
   ATP + GTP + 6 H+ => AMP + PppGpp  (cytosol)
   Genes: k141_43_83 or k141_56_45

7. GDTPR
   H2O + PppGpp => 8 H+ + Phosphate + Guanosine 3',5'-bis(diphosphate)  (cytosol)
   Genes: k141_43_83 or k141_46_21

8. PPGPPDPE
   H2O + PppGpp => GTP + 7 H+ + Diphosphate  (cytosol)
   Genes: k141_56_45

9. Ribosylpyrimidine nucleosidase, EC 3.2.2.1, 3.2.2.8
   Guanosine + H2O => Guanine + D-Ribose  (cytosol)
   Genes: k141_102_17 or k141_75_28
   Rhea 30771, 30772; KEGG R01677; MetaNetX MNXR100392

10. RNTR2_2
   Reduced FMN + GTP => DGTP + FMN C17H19N4O9P + H2O  (cytosol)
   Genes: k141_38_3

11. DATP:pyruvate O2-phosphotransferase Purine metabolism EC:2.7.1.40
   DADP + H+ + Phosphoenolpyruvate => DATP + Pyruvate  (cytosol)
   Genes: k141_46_51
   Rhea 30727, 30728; KEGG R01138; MetaNetX MNXR97145